Nucleotide interconversion in Bifidobacterium coryneforme DSM 20216
Subsystem of AGORA 1.03 Bifidobacterium coryneforme DSM 20216, a genome-scale metabolic model of Bifidobacterium coryneforme DSM 20216. It holds 49 reactions and 26 genes.

1. Adenylate Kinase, EC 2.7.4.3
   AMP + ATP <-> 2 ADP  (cytosol)
   Genes: g.244860.CDS.1270

2. ADPribose Diphosphatase, EC 3.6.1.13
   ADPribose + H2O -> AMP + 2 H+ + alpha-D-Ribose 5-phosphate  (cytosol)
   Genes: g.244860.CDS.307 or g.244860.CDS.341 or g.244860.CDS.469

3. Adenylosuccinate Synthase, EC 6.3.4.4
   L-aspartate(1-) + GTP + IMP -> N6-(1,2-Dicarboxyethyl)-AMP + GDP + 2 H+ + phosphate  (cytosol)
   Genes: g.244860.CDS.1147

4. 3, 5-Bisphosphate Nucleotidase, EC 3.1.3.7, 3.1.3.97
   H2O + adenosine 3,5-bismonophosphate(4-) -> AMP + phosphate  (cytosol)

5. IMP Dehydrogenase, EC 1.1.1.205
   H2O + IMP + NAD+ -> H+ + NADH + Xanthosine 5-phosphate  (cytosol)
   Genes: g.244860.CDS.1059 or g.244860.CDS.150

6. GMP Synthase, EC 6.3.5.2
   ATP + L-glutamine + H2O + Xanthosine 5-phosphate -> AMP + L-glutamate(1-) + GMP + 2 H+ + Diphosphate  (cytosol)
   Genes: g.244860.CDS.20 or g.244860.CDS.968

7. Guanylate Kinase (GMP:ATP), EC 2.7.4.8
   ATP + GMP <-> ADP + GDP  (cytosol)
   Genes: g.244860.CDS.999 or g.244860.CDS.999

8. guanylate kinase (GMPdATP), EC 2.7.4.8
   dATP + GMP <-> dADP + GDP  (cytosol)
   Genes: g.244860.CDS.999

9. Nucleoside-Diphosphate Kinase (ATP:dADP), EC 2.7.4.6
   ATP + dADP <-> ADP + dATP  (cytosol)

10. ATP:AMP Phosphotransferase Ec:2.7.4.11
   ATP + dAMP(2-) <-> ADP + dADP  (cytosol)
   Genes: g.244860.CDS.1270

11. 5-Nucleotidase (GMP), EC 3.1.3.5
   GMP + H2O -> Guanosine + phosphate  (cytosol)

12. Guanosine ribohydrolase, EC 3.2.2.1, 3.2.2.8
   Guanosine + H2O -> Guanine + D-ribose  (cytosol)
   Genes: g.244860.CDS.829 or g.244860.CDS.1095

13. Guanosine Aminohydrolase, EC 3.5.4.15
   Guanosine + H2O + H+ <-> Ammonium + xanthosine  (cytosol)
   Genes: g.244860.CDS.98

14. Xanthosine hydrolase, EC 3.2.2.1
   H2O + xanthosine -> D-ribose + Xanthine  (cytosol)
   Genes: g.244860.CDS.1095 or g.244860.CDS.829

15. 5-Nucleotidase (XMP), EC 3.1.3.5
   H2O + Xanthosine 5-phosphate -> phosphate + xanthosine  (cytosol)

16. Inosine hydrolase, EC 3.2.2.1, 3.2.2.2, 3.2.2.8
   H2O + Inosine -> Hypoxanthine + D-ribose  (cytosol)
   Genes: g.244860.CDS.829 or g.244860.CDS.1095

17. Nucleoside-Diphosphate Kinase (ATP:GDP), EC 2.7.4.6
   ATP + GDP <-> ADP + GTP  (cytosol)

18. Nucleoside-Diphosphate Kinase (ATP:UDP), EC 2.7.4.6
   ATP + UDP <-> ADP + UTP  (cytosol)

19. CTP Synthase (NH3), EC 6.3.4.2
   ATP + Ammonium + UTP -> ADP + CTP + 2 H+ + phosphate  (cytosol)
   Genes: g.244860.CDS.305 or g.244860.CDS.651

20. dCTP deaminase, EC 3.5.4.13
   CTP + H2O + H+ -> Ammonium + UTP  (cytosol)
   Genes: g.244860.CDS.1156

21. ribonucleoside-triphosphate reductase (UTP), EC 1.17.4.2
   Reduced thioredoxin + UTP -> dUTP + H2O + Oxidized thioredoxin  (cytosol)
   Genes: g.244860.CDS.835

22. Nucleoside-Diphosphate Kinase (ATP:dUDP), EC 2.7.4.6
   ATP + dUDP <-> ADP + dUTP  (cytosol)

23. Nucleoside-Diphosphate Kinase (ATP:CDP), EC 2.7.4.6
   ATP + CDP <-> ADP + CTP  (cytosol)

24. ribonucleoside-triphosphate reductase (CTP), EC 1.17.4.2
   CTP + Reduced thioredoxin -> dCTP + H2O + Oxidized thioredoxin  (cytosol)
   Genes: g.244860.CDS.835

25. dCTP deaminase, EC 3.5.4.13
   dCTP + H2O + H+ -> dUTP + Ammonium  (cytosol)
   Genes: g.244860.CDS.1156

26. Nucleoside-Diphosphate Kinase (ATP:dCDP), EC 2.7.4.6
   ATP + dCDP <-> ADP + dCTP  (cytosol)

27. Nucleoside-Diphosphate Kinase (ATP:IDP), EC 2.7.4.6
   ATP + IDP(3-) <-> ADP + ITP(3-)  (cytosol)

28. 5-Nucleotidase (dAMP), EC 3.1.3.5, 3.1.3.89
   dAMP(2-) + H2O -> 2-deoxyadenosine + phosphate  (cytosol)

29. 5-Nucleotidase (AMP), EC 3.1.3.5
   AMP + H2O -> Adenosine + phosphate  (cytosol)

30. Adenosine Kinase, EC 2.7.1.20, 2.7.1.74
   Adenosine + ATP -> ADP + AMP + H+  (cytosol)
   Genes: g.244860.CDS.755

31. Ribonucleoside-Diphosphate Reductase (ADP), EC 1.17.4.1
   ADP + Reduced thioredoxin -> dADP + H2O + Oxidized thioredoxin  (cytosol)
   Genes: (g.244860.CDS.1045 or g.244860.CDS.1101) and g.244860.CDS.1411 and (g.244860.CDS.1268 or g.244860.CDS.1387)

32. Ribonucleoside-Diphosphate Reductase (GDP), EC 1.17.4.1
   GDP + Reduced thioredoxin -> dGDP + H2O + Oxidized thioredoxin  (cytosol)
   Genes: (g.244860.CDS.1387 or g.244860.CDS.1268) and (g.244860.CDS.1045 or g.244860.CDS.1101) and g.244860.CDS.1411

33. Deoxyguanylate Kinase (dGMP:ATP), EC 2.7.4.12, 2.7.4.13, 2.7.4.8
   ATP + dGMP <-> ADP + dGDP  (cytosol)
   Genes: g.244860.CDS.999 or g.244860.CDS.999

34. Nucleoside-Diphosphate Kinase (ATP:dGDP), EC 2.7.4.6
   ATP + dGDP <-> ADP + dGTP  (cytosol)

35. Nucleoside triphosphate tripolyhydrolase, EC 3.1.5.1
   dGTP + H2O -> Deoxyguanosine + triphosphate(5-)  (cytosol)
   Genes: g.244860.CDS.1119

36. ATP:Deoxyguanosine 5-Phosphotransferase
   ATP + Deoxyguanosine -> ADP + dGMP + H+  (cytosol)

37. 5-Nucleotidase (dGMP), EC 3.1.3.5, 3.1.3.89
   dGMP + H2O -> Deoxyguanosine + phosphate  (cytosol)

38. adenylate kinase (Inorganic triphosphate), EC 2.7.4.3
   AMP + triphosphate(5-) <-> ADP + Diphosphate  (cytosol)
   Genes: g.244860.CDS.1270

39. Ribonucleoside-Diphosphate Reductase (CDP), EC 1.17.4.1
   CDP + Reduced thioredoxin -> dCDP + H2O + Oxidized thioredoxin  (cytosol)
   Genes: (g.244860.CDS.1387 or g.244860.CDS.1268) and (g.244860.CDS.1101 or g.244860.CDS.1045) and g.244860.CDS.1411

40. Ribonucleoside-Diphosphate Reductase (UDP), EC 1.17.4.1
   Reduced thioredoxin + UDP -> dUDP + H2O + Oxidized thioredoxin  (cytosol)
   Genes: (g.244860.CDS.1045 or g.244860.CDS.1101) and g.244860.CDS.1411 and (g.244860.CDS.1268 or g.244860.CDS.1387)

41. ATP:dUMP Phosphotransferase
   ATP + dUMP <-> ADP + dUDP  (cytosol)
   Genes: g.244860.CDS.999

42. ribonucleoside-triphosphate reductase (ATP), EC 1.17.4.2
   ATP + Reduced thioredoxin -> dATP + H2O + Oxidized thioredoxin  (cytosol)
   Genes: g.244860.CDS.835

43. ribonucleoside-triphosphate reductase (GTP), EC 1.17.4.2
   GTP + Reduced thioredoxin -> dGTP + H2O + Oxidized thioredoxin  (cytosol)
   Genes: g.244860.CDS.835

44. Thymidine Kinase (ATP:Thymidine), EC 2.7.1.145, 2.7.1.21
   ATP + Thymidine -> ADP + dTMP + H+  (cytosol)

45. DTMP Kinase, EC 2.7.4.12, 2.7.4.13, 2.7.4.9
   ATP + dTMP -> ADP + dTDP  (cytosol)
   Genes: g.244860.CDS.1113

46. Nucleoside-Diphosphate Kinase (ATP:dTDP), EC 2.7.4.6
   ATP + dTDP <-> ADP + dTTP  (cytosol)

47. Nucleoside triphosphate pyrophosphorylase (dttp), EC 3.6.1.19, 3.6.1.9
   dTTP + H2O -> dTMP + H+ + Diphosphate  (cytosol)

48. Thymidylate Synthase, EC 2.1.1.45
   dUMP + 5,10-Methylenetetrahydrofolate -> 7,8-Dihydrofolate + dTMP  (cytosol)
   Genes: g.244860.CDS.1142

49. UMP Kinase, EC 2.7.4.14, 2.7.4.22, 2.7.4.4
   ATP + UMP <-> ADP + UDP  (cytosol)
   Genes: g.244860.CDS.1270 or g.244860.CDS.999